AGORA2 Staphylococcus aureus subsp aureus CIG1165: Lysine metabolism
Organism: Staphylococcus aureus subsp aureus CIG1165
8 reactions and 8 genes.

reaction | equation | compartment | EC | gene rule | PMID
4-hydroxy-tetrahydrodipicolinate synthase | L-Aspartate 4-semialdehyde + Pyruvate <=> 4-hydroxy-tetrahydrodipicolinate + H2O + H+ | cytosol | - | 931434.3.1861.peg | -
4-hydroxy-tetrahydrodipicolinate reductase | 4-hydroxy-tetrahydrodipicolinate + H+ + NADH <=> H2O + NAD+ + 2,3,4,5-Tetrahydrodipicolinate | cytosol | - | 931434.3.1862.peg | -
L,L-diaminopimelate aminotransferase (irreversible) | L-glutamate + H2O + H+ + 2,3,4,5-Tetrahydrodipicolinate => LL-2,6-Diaminoheptanedioate + 2-Oxoglutarate | cytosol | - | 931434.3.1863.peg | -
diaminopimelate epimerase | LL-2,6-Diaminoheptanedioate <=> meso-2,6-Diaminoheptanedioate | cytosol | 5.1.1.7 | DH41_RS13605 | -
diaminopimelate decarboxylase | meso-2,6-Diaminoheptanedioate + H+ => CO2 + L-lysine | cytosol | 4.1.1.20 | 931434.3.2218_21.peg | -
lysine decarboxylase | H+ + L-lysine => 1,5-Diaminopentane + CO2 | cytosol | 4.1.1.18 | DH41_RS16515 | -
Acetyl-L,L-diaminopimelate aminotransferase | 2-Oxoglutarate + N6-Acetyl-LL-2,6-diaminoheptanedioate <=> N Acetyl L 2 amino 6 oxopimelate + L-glutamate | cytosol | 2.6.1.- | 931434.3.1864.peg | -
N-acetyl-L,L-diaminopimelate deacetylase irreversible | H2O + N6-Acetyl-LL-2,6-diaminoheptanedioate => LL-2,6-Diaminoheptanedioate + Acetate | cytosol | - | 931434.3.1865_18.peg | -